Pathway: Metabolic pathways - Gleimia hominis (part 4 of 4)
KEGG pathway ghm01100
Organism: Gleimia hominis (Prokaryotes > Bacteria > Actinomycetota > Gleimia)
Derived from the reference map by orthology, which does not show that the pathway is active here.

[Further reactions]
  UMP <=> Uridine. UTP + Uridine <=> UDP + UMP (R00967). Catalysed by uridine kinase: udk.
  UMP <=> Uridine. GTP + Uridine <=> GDP + UMP (R00968, EC 2.7.1.48). Catalysed by uridine kinase: udk.
  UMP <=> Uridine. ITP + Uridine <=> IDP + UMP (R00970). Catalysed by uridine kinase: udk.
  UMP <=> Uridine. dGTP + Uridine <=> dGDP + UMP (R01880). Catalysed by uridine kinase: udk.
  UMP <=> Uridine. dTTP + Uridine <=> dTDP + UMP (R02097). Catalysed by uridine kinase: udk.
  UMP <=> Uridine. dCTP + Uridine <=> dCDP + UMP (R02327). Catalysed by uridine kinase: udk.
  UMP <=> Uridine. dUTP + Uridine <=> dUDP + UMP (R02332). Catalysed by uridine kinase: udk.
  Thiamin diphosphate <=> Thiamin monophosphate. Thiamin diphosphate + H2O <=> Thiamin monophosphate + Orthophosphate (R00615, EC 3.6.1.-). Catalysed by ribosome biogenesis GTPase / thiamine phosphate phosphatase: rsgA.
  Thiamin diphosphate <=> Thiamin triphosphate. Thiamin diphosphate + ADP <=> Thiamin triphosphate + AMP (R11319, EC 2.7.4.3). Catalysed by adenylate kinase: CJ187_000600.
  Inositol 1-phosphate <=> myo-Inositol. Inositol 1-phosphate + H2O <=> myo-Inositol + Orthophosphate (R01185, EC 3.1.3.25). Catalysed by myo-inositol-1(or 4)-monophosphatase: CJ187_004600.
  myo-Inositol <=> 2,4,6/3,5-Pentahydroxycyclohexanone. myo-Inositol + NAD+ <=> 2,4,6/3,5-Pentahydroxycyclohexanone + NADH + H+ (R01183, EC 1.1.1.18). Catalysed by myo-inositol 2-dehydrogenase / D-chiro-inositol 1-dehydrogenase: CJ187_007450, iolG (CJ187_007535).
  2,4,6/3,5-Pentahydroxycyclohexanone <=> 3D-3,5/4-Trihydroxycyclohexane-1,2-dione. 2,4,6/3,5-Pentahydroxycyclohexanone <=> 3D-3,5/4-Trihydroxycyclohexane-1,2-dione + H2O (R02782, EC 4.2.1.44). Catalysed by inosose dehydratase: CJ187_007455, CJ187_007540.
  3D-3,5/4-Trihydroxycyclohexane-1,2-dione <=> 5-Deoxy-D-glucuronate. 3D-3,5/4-Trihydroxycyclohexane-1,2-dione + H2O <=> 5-Deoxy-D-glucuronate (R08603, EC 3.7.1.22). Catalysed by 3D-(3,5/4)-trihydroxycyclohexane-1,2-dione acylhydrolase (decyclizing): iolD (CJ187_007490).
  5-Deoxy-D-glucuronate <=> 2-Deoxy-5-keto-D-gluconic acid (R08503, EC 5.3.1.30). Catalysed by 5-deoxy-glucuronate isomerase: iolB (CJ187_007495).
  1-Phosphatidyl-D-myo-inositol <=> Phosphatidyl-myo-inositol monomannoside. GDP-D-mannose + 1-Phosphatidyl-D-myo-inositol <=> GDP + Phosphatidyl-myo-inositol monomannoside (R12038, EC 2.4.1.345). Catalysed by phosphatidyl-myo-inositol alpha-mannosyltransferase: CJ187_003475.
  Menaquinone <=> Menaquinol. Menaquinone + H+ + NADH <=> Menaquinol + NAD+ (R02964, EC 1.6.5.2). Catalysed by NAD(P)H dehydrogenase (quinone): wrbA (CJ187_009180).
  2-Polyprenyl-6-methoxy-1,4-benzoquinone <=> 2-Polyprenyl-3-methyl-6-methoxy-1,4-benzoquinone. 2-Polyprenyl-6-methoxy-1,4-benzoquinone + S-Adenosyl-L-methionine <=> 2-Polyprenyl-3-methyl-6-methoxy-1,4-benzoquinone + S-Adenosyl-L-homocysteine (R08774). Catalysed by demethylmenaquinone methyltransferase / 2-methoxy-6-polyprenyl-1,4-benzoquinol methylase: ubiE.
  Links Ubiquinol and Ubiquinone. 2 Ubiquinol + Oxygen + 4 H+ <=> 2 Ubiquinone + 2 H2O + 4 H+ (R11325, EC 7.1.1.7). Catalysed by cytochrome bd ubiquinol oxidase subunit I: CJ187_003945; cytochrome bd ubiquinol oxidase subunit II: cydB (CJ187_003950).
  meso-2,6-Diaminoheptanedioate <=> UDP-N-acetylmuramoyl-L-alanyl-gamma-D-glutamyl-meso-2,6-diaminopimelate. ATP + UDP-N-acetylmuramoyl-L-alanyl-D-glutamate + meso-2,6-Diaminoheptanedioate <=> ADP + Orthophosphate + UDP-N-acetylmuramoyl-L-alanyl-gamma-D-glutamyl-meso-2,6-diaminopimelate (R02788, EC 6.3.2.13). Catalysed by UDP-N-acetylmuramoyl-L-alanyl-D-glutamate--2,6-diaminopimelate ligase: CJ187_004160.
  UDP-N-acetylmuramoyl-L-alanyl-gamma-D-glutamyl-meso-2,6-diaminopimelate <=> UDP-N-acetylmuramoyl-L-alanyl-D-glutamyl-6-carboxy-L-lysyl-D-alanyl-D-alanine. ATP + UDP-N-acetylmuramoyl-L-alanyl-gamma-D-glutamyl-meso-2,6-diaminopimelate + D-Alanyl-D-alanine <=> ADP + Orthophosphate + UDP-N-acetylmuramoyl-L-alanyl-D-glutamyl-6-carboxy-L-lysyl-D-alanyl-D-alanine (R04617, EC 6.3.2.10). Catalysed by UDP-N-acetylmuramoyl-tripeptide--D-alanyl-D-alanine ligase: murF (CJ187_004155).
  UDP-N-acetylmuramoyl-L-alanyl-D-glutamyl-6-carboxy-L-lysyl-D-alanyl-D-alanine <=> Undecaprenyl-diphospho-N-acetylmuramoyl-L-alanyl-D-glutamyl-meso-2,6-diaminopimeloyl-D-alanyl-D-alanine. UDP-N-acetylmuramoyl-L-alanyl-D-glutamyl-6-carboxy-L-lysyl-D-alanyl-D-alanine + di-trans,poly-cis-Undecaprenyl phosphate <=> UMP + Undecaprenyl-diphospho-N-acetylmuramoyl-L-alanyl-D-glutamyl-meso-2,6-diaminopimeloyl-D-alanyl-D-alanine (R05630, EC 2.7.8.13). Catalysed by phospho-N-acetylmuramoyl-pentapeptide-transferase: mraY (CJ187_004150).
  Undecaprenyl-diphospho-N-acetylmuramoyl-L-alanyl-D-glutamyl-meso-2,6-diaminopimeloyl-D-alanyl-D-alanine <=> Undecaprenyl-diphospho-N-acetylmuramoyl-(N-acetylglucosamine)-L-alanyl-D-glutamyl-meso-2,6-diaminopimeloyl-D-alanyl-D-alanine. Undecaprenyl-diphospho-N-acetylmuramoyl-L-alanyl-D-glutamyl-meso-2,6-diaminopimeloyl-D-alanyl-D-alanine + UDP-N-acetyl-alpha-D-glucosamine <=> Undecaprenyl-diphospho-N-acetylmuramoyl-(N-acetylglucosamine)-L-alanyl-D-glutamyl-meso-2,6-diaminopimeloyl-D-alanyl-D-alanine + UDP (R05032, EC 2.4.1.227). Catalysed by UDP-N-acetylglucosamine--N-acetylmuramyl-(pentapeptide) pyrophosphoryl-undecaprenol N-acetylglucosamine transferase: murG (CJ187_004135).
  Sucrose <=> D-Glucose + D-Fructose. Sucrose + H2O <=> D-Fructose + D-Glucose (R00801, EC 3.2.1.20, 3.2.1.26). Catalysed by alpha-glucosidase: CJ187_003065; beta-fructofuranosidase: CJ187_004745.
  Cellobiose <=> D-Glucose. Cellobiose + H2O <=> 2 D-Glucose (R00306, EC 3.2.1.21). Catalysed by beta-glucosidase: CJ187_006075.
  Cellodextrin <=> Cellobiose. Cellodextrin + (n-2) H2O <=> (n-2) D-Glucose + Cellobiose (R02887, EC 3.2.1.21). Catalysed by beta-glucosidase: CJ187_006075.
  beta-D-Glucoside <=> D-Glucose. beta-D-Glucoside + H2O <=> D-Glucose + ROH (R03527, EC 3.2.1.21). Catalysed by beta-glucosidase: CJ187_006075.
  L-Arabinose <=> L-Ribulose (R01761, EC 5.3.1.4). Catalysed by L-arabinose isomerase: araA (CJ187_000985).
  3-Hydroxyanthranilate <=> Cinnavalininate. 2 3-Hydroxyanthranilate + 4 Oxygen <=> Cinnavalininate + 2 Superoxide + 2 Hydrogen peroxide + 2 H+ (R02670, EC 1.11.1.6). Catalysed by catalase: CJ187_003890.
  Nicotinate D-ribonucleotide <=> Nicotinate. Nicotinate D-ribonucleotide + Diphosphate + ADP + Orthophosphate <=> Nicotinate + 5-Phospho-alpha-D-ribose 1-diphosphate + ATP + H2O + H+ (R01724, EC 6.3.4.21). Catalysed by nicotinate phosphoribosyltransferase: CJ187_005060.
  Nicotinate D-ribonucleotide <=> Deamino-NAD+. Deamino-NAD+ + H2O <=> AMP + Nicotinate D-ribonucleotide (R03004, EC 3.6.1.22). Catalysed by NAD+ diphosphatase: nudC (CJ187_005025).
  Nicotinate D-ribonucleotide <=> Nicotinate D-ribonucleoside. Nicotinate D-ribonucleotide + H2O <=> Nicotinate D-ribonucleoside + Orthophosphate (R03346, EC 3.1.3.5). Catalysed by 5'-nucleotidase: CJ187_004340; 5'-nucleotidase: CJ187_009255.
  Nicotinate D-ribonucleoside <=> Nicotinate. Nicotinate D-ribonucleoside + Orthophosphate <=> Nicotinate + alpha-D-Ribose 1-phosphate + H+ (R02295, EC 2.4.2.1). Catalysed by purine-nucleoside phosphorylase: CJ187_001125; purine-nucleoside phosphorylase: deoD.
  NAD+ <=> NADP+. ATP + NAD+ <=> ADP + NADP+ (R00104, EC 2.7.1.23). Catalysed by NAD+ kinase: CJ187_004305.
  NAD+ <=> NADP+. NADPH + NAD+ + H+ <=> NADP+ + NADH + H+ (R13176, EC 7.1.1.1). Catalysed by proton-translocating NAD(P)+ transhydrogenase subunit alpha: CJ187_007285; proton-translocating NAD(P)+ transhydrogenase subunit beta: pntB (CJ187_007290).
  dGDP <=> dGTP. dGTP + Pyruvate <=> dGDP + Phosphoenolpyruvate (R01858, EC 2.7.1.40). Catalysed by pyruvate kinase: pyk.
  dGDP <=> dGMP. ATP + dGMP <=> ADP + dGDP (R02090, EC 2.7.4.8). Catalysed by guanylate kinase: gmk.
  L-Alanine <=> D-Alanine (R00401, EC 5.1.1.1). Catalysed by alanine racemase: alr (CJ187_000690).
  Indole <=> L-Tryptophan. L-Serine + Indole <=> L-Tryptophan + H2O (R00674, EC 4.2.1.20). Catalysed by tryptophan synthase alpha chain: trpA; tryptophan synthase beta chain: trpB.
  Pyridoxamine phosphate <=> Pyridoxamine. ATP + Pyridoxamine <=> ADP + Pyridoxamine phosphate (R02493, EC 2.7.1.35). Catalysed by pyridoxine kinase: thiD.
  D-Gluconic acid <=> 6-Phospho-D-gluconate. ATP + D-Gluconic acid <=> ADP + 6-Phospho-D-gluconate (R01737, EC 2.7.1.12). Catalysed by gluconokinase: CJ187_007260.
  O-Phospho-L-serine <=> L-Cysteine. O-Phospho-L-serine + Hydrogen sulfide <=> L-Cysteine + Orthophosphate (R07274, EC 2.5.1.47). Catalysed by cysteine synthase: cysK.
  Thymine <=> Thymidine. Thymidine + Orthophosphate <=> Thymine + 2-Deoxy-D-ribose 1-phosphate (R01570, EC 2.4.2.4). Catalysed by thymidine phosphorylase: CJ187_001110.
  Thymidine <=> dTMP. ATP + Thymidine <=> ADP + dTMP (R01567, EC 2.7.1.21). Catalysed by thymidine kinase: CJ187_002725.
  dTTP <=> dTMP. dTTP + H2O <=> dTMP + Diphosphate (R11323, EC 3.6.1.-). Catalysed by nucleoside triphosphate pyrophosphatase: CJ187_005085.
  Thymidine <=> dTMP. dTMP + H2O <=> Thymidine + Orthophosphate (R01569, EC 3.1.3.5). Catalysed by 5'-nucleotidase: CJ187_004340; 5'-nucleotidase: CJ187_009255.
  Biotin <=> Biotinyl-5'-AMP. ATP + Biotin <=> Diphosphate + Biotinyl-5'-AMP (R01074, EC 6.3.4.15). Catalysed by BirA family transcriptional regulator, biotin operon repressor / biotin---[acetyl-CoA-carboxylase] ligase: CJ187_008935.
  Biotinyl-5'-AMP <=> Holo-[carboxylase]. Biotinyl-5'-AMP + Apo-[carboxylase] <=> AMP + Holo-[carboxylase] (R05145, EC 6.3.4.15). Catalysed by BirA family transcriptional regulator, biotin operon repressor / biotin---[acetyl-CoA-carboxylase] ligase: CJ187_008935.
  ADP-glucose <=> alpha-Maltose 1-phosphate. ADP-glucose + D-Glucose 1-phosphate <=> ADP + alpha-Maltose 1-phosphate (R11530, EC 2.4.1.342). Catalysed by alpha-maltose-1-phosphate synthase: glgA (CJ187_002635).
  alpha-Maltose 1-phosphate <=> Amylose. alpha-Maltose 1-phosphate + Amylose(n) <=> Orthophosphate + Amylose(n+2) (R09994, EC 2.4.99.16). Catalysed by starch synthase (maltosyl-transferring): CJ187_001910.
  Maltose <=> D-Glucose. Maltose + H2O <=> 2 D-Glucose (R00028, EC 3.2.1.20). Catalysed by alpha-glucosidase: CJ187_003065.
  Maltose <=> D-Glucose. Amylose + n D-Glucose <=> n Maltose (R05196, EC 2.4.1.25). Catalysed by 4-alpha-glucanotransferase: malQ.
  Maltose <=> alpha-Maltose 1-phosphate. ATP + Maltose <=> ADP + alpha-Maltose 1-phosphate (R09945, EC 2.7.1.175). Catalysed by maltokinase: CJ187_001900.
  Tetrahydrobiopterin <=> 7,8-Dihydrobiopterin. Tetrahydrobiopterin + NADP+ <=> 7,8-Dihydrobiopterin + NADPH + H+ (R11765, EC 1.5.1.3). Catalysed by dihydrofolate reductase: CJ187_004920.
  Naringenin <=> Naringenin 7-O-beta-D-glucoside. Naringenin 7-O-beta-D-glucoside + H2O <=> Naringenin + beta-D-Glucose (R13081, EC 3.2.1.21). Catalysed by beta-glucosidase: CJ187_006075.
  (S)-4-Hydroxymandelonitrile <=> Dhurrin. Dhurrin + H2O <=> (S)-4-Hydroxymandelonitrile + beta-D-Glucose (R10035, EC 3.2.1.21). Catalysed by beta-glucosidase: CJ187_006075.
  Reduced FMN <=> FMN. Reduced FMN + NADP+ <=> FMN + NADPH + H+ (R05706, EC 1.5.1.38). Catalysed by FMN reductase: CJ187_006290.
  L-Ribulose 5-phosphate <=> L-Ribulose. ATP + L-Ribulose <=> ADP + L-Ribulose 5-phosphate (R02439, EC 2.7.1.16). Catalysed by L-ribulokinase: CJ187_000115.
  Propanoate <=> Propanoyl phosphate. ATP + Propanoate <=> ADP + Propanoyl phosphate (R01353, EC 2.7.2.1). Catalysed by acetate kinase: CJ187_000960.
  myo-Inositol 4-phosphate <=> myo-Inositol. myo-Inositol 4-phosphate + H2O <=> myo-Inositol + Orthophosphate (R01186, EC 3.1.3.25). Catalysed by myo-inositol-1(or 4)-monophosphatase: CJ187_004600.
  Glycerone <=> Glycerone phosphate. Phosphoenolpyruvate + Glycerone <=> Pyruvate + Glycerone phosphate (R01012, EC 2.7.1.121). Catalysed by phosphoenolpyruvate---glycerone phosphotransferase subunit DhaK: dhaK (CJ187_004650); phosphoenolpyruvate---glycerone phosphotransferase subunit DhaL: dhaL (CJ187_004645); phosphoenolpyruvate---glycerone phosphotransferase subunit DhaM: dhaM (CJ187_004640).
  Creatinine <=> N-Methylhydantoin. Creatinine + H2O <=> N-Methylhydantoin + Ammonia (R02922, EC 3.5.4.21). Catalysed by cytosine/creatinine deaminase: codA.
  L-Glutamate 5-semialdehyde <=> L-Glutamate. L-Glutamate 5-semialdehyde + NAD+ + H2O <=> L-Glutamate + NADH + H+ (R00245, EC 1.2.1.88). Catalysed by RHH-type transcriptional regulator, proline utilization regulon repressor / proline dehydrogenase / delta 1-pyrroline-5-carboxylate dehydrogenase: CJ187_009075.
  D-Galactose <=> D-Tagatose (R13545, EC 5.3.1.4). Catalysed by L-arabinose isomerase: araA.
  Lactose <=> alpha-D-Glucose + D-Galactose. Lactose + H2O <=> alpha-D-Glucose + D-Galactose (R01678, EC 3.2.1.23). Catalysed by beta-galactosidase: CJ187_001200, CJ187_005455.
  Raffinose <=> Sucrose. Raffinose + H2O <=> D-Galactose + Sucrose (R01103, EC 3.2.1.22). Catalysed by alpha-galactosidase: CJ187_004025, CJ187_006200.
  Raffinose <=> Melibiose. Raffinose + H2O <=> Melibiose + D-Fructose (R02410, EC 3.2.1.26). Catalysed by beta-fructofuranosidase: CJ187_004745.
  Melibiose <=> D-Glucose. Melibiose + H2O <=> D-Galactose + D-Glucose (R01101, EC 3.2.1.22). Catalysed by alpha-galactosidase: CJ187_004025, CJ187_006200.
  Stachyose <=> D-Gal alpha 1->6D-Gal alpha 1->6D-Glucose. Stachyose + H2O <=> D-Gal alpha 1->6D-Gal alpha 1->6D-Glucose + D-Fructose (R03635, EC 3.2.1.26). Catalysed by beta-fructofuranosidase: CJ187_004745.
  D-Gal alpha 1->6D-Gal alpha 1->6D-Glucose <=> D-Galactose. D-Gal alpha 1->6D-Gal alpha 1->6D-Glucose + H2O <=> D-Galactose + Melibiose (R05549, EC 3.2.1.22). Catalysed by alpha-galactosidase: CJ187_004025, CJ187_006200.
  Raffinose <=> Stachyose. Stachyose + H2O <=> Raffinose + D-Galactose (R03634, EC 3.2.1.22). Catalysed by alpha-galactosidase: CJ187_004025, CJ187_006200.
  sn-Glycerol 3-phosphate <=> Glycerone phosphate. sn-Glycerol 3-phosphate + NAD+ <=> Glycerone phosphate + NADH + H+ (R00842, EC 1.1.1.94). Catalysed by glycerol-3-phosphate dehydrogenase (NAD(P)+): CJ187_005285, CJ187_007945.
  sn-Glycerol 3-phosphate <=> Glycerone phosphate. sn-Glycerol 3-phosphate + NADP+ <=> Glycerone phosphate + NADPH + H+ (R00844, EC 1.1.1.94). Catalysed by glycerol-3-phosphate dehydrogenase (NAD(P)+): CJ187_005285, CJ187_007945.
  sn-Glycerol 3-phosphate <=> Glycerol. ATP + Glycerol <=> ADP + sn-Glycerol 3-phosphate (R00847, EC 2.7.1.30). Catalysed by glycerol kinase: glpK (CJ187_005685).
  sn-Glycerol 3-phosphate <=> Glycerone phosphate. sn-Glycerol 3-phosphate + FAD <=> Glycerone phosphate + FADH2 (R00848, EC 1.1.5.3). Catalysed by glycerol-3-phosphate dehydrogenase: glpA (CJ187_005690), CJ187_005810; glycerol-3-phosphate dehydrogenase subunit B: glpB (CJ187_005695).
  N-Acetyl-D-glucosamine 6-phosphate <=> D-Glucosamine 6-phosphate. N-Acetyl-D-glucosamine 6-phosphate + H2O <=> D-Glucosamine 6-phosphate + Acetate (R02059, EC 3.5.1.25). Catalysed by N-acetylglucosamine-6-phosphate deacetylase: CJ187_003210.
  Lactosylceramide <=> Globotriaosylceramide. H2O + Globotriaosylceramide <=> D-Galactose + Lactosylceramide (R05961, EC 3.2.1.22). Catalysed by alpha-galactosidase: CJ187_004025, CJ187_006200.
  Globotriaosylceramide <=> Globoside. H2O + Globoside <=> N-Acetyl-D-galactosamine + Globotriaosylceramide (R05963, EC 3.2.1.52). Catalysed by hexosaminidase: CJ187_001245, CJ187_004950, CJ187_006780.
  GM3 <=> GM2. GM2 + H2O <=> GM3 + N-Acetyl-D-galactosamine (R06004, EC 3.2.1.52). Catalysed by hexosaminidase: CJ187_001245, CJ187_004950, CJ187_006780.
  CDP-diacylglycerol <=> Phosphatidylglycerophosphate. CDP-diacylglycerol + sn-Glycerol 3-phosphate <=> CMP + Phosphatidylglycerophosphate (R01801, EC 2.7.8.5). Catalysed by CDP-diacylglycerol---glycerol-3-phosphate 3-phosphatidyltransferase: pgsA (CJ187_002450).
  Cardiolipin <=> Phosphatidylglycerol. 2 Phosphatidylglycerol <=> Cardiolipin + Glycerol (R07390, EC 2.7.8.-). Catalysed by cardiolipin synthase A/B: CJ187_004875.
  D-Glucose 6-phosphate <=> D-Glucose. ATP + D-Glucose <=> ADP + D-Glucose 6-phosphate (R00299, EC 2.7.1.2). Catalysed by glucokinase: CJ187_002545.
  D-Glucose 6-phosphate <=> D-Fructose 6-phosphate (R00771, EC 5.3.1.9). Catalysed by glucose-6-phosphate isomerase: pgi.
  Lactosylceramide <=> Glucosylceramide. Lactosylceramide + H2O <=> Glucosylceramide + D-Galactose (R03355, EC 3.2.1.23). Catalysed by beta-galactosidase: CJ187_001200, CJ187_005455.
  Lactosylceramide sulfate <=> Gangliotriaosylceramide-II3 sulfate. Gangliotriaosylceramide-II3 sulfate + H2O <=> Lactosylceramide sulfate + N-Acetyl-D-galactosamine (R12963, EC 3.2.1.52). Catalysed by hexosaminidase: CJ187_001245, CJ187_004950, CJ187_006780.
  Cys-Gly <=> Glycine + L-Cysteine. Cys-Gly + H2O <=> L-Cysteine + Glycine (R00899, EC 3.4.11.1, 3.4.11.2). Catalysed by leucyl aminopeptidase: CJ187_002700; aminopeptidase N: pepN (CJ187_002085), pepN (CJ187_003035).
  R-S-Cysteinylglycine <=> S-Substituted L-cysteine. R-S-Cysteinylglycine + H2O <=> S-Substituted L-cysteine + Glycine (R04951, EC 3.4.11.1, 3.4.11.2). Catalysed by leucyl aminopeptidase: CJ187_002700; aminopeptidase N: pepN.
  L-Asparagine <=> L-Aspartate. L-Asparagine + H2O <=> L-Aspartate + Ammonia (R00485, EC 3.5.1.1). Catalysed by L-asparaginase: CJ187_004835.
  L-Asparagine <=> L-Aspartate. ATP + L-Aspartate + L-Glutamine + H2O <=> AMP + Diphosphate + L-Asparagine + L-Glutamate (R00578, EC 6.3.5.4). Catalysed by asparagine synthase (glutamine-hydrolysing): CJ187_000855.
  ITP <=> IMP. ITP + H2O <=> IMP + Diphosphate (R00720, EC 3.6.1.66). Catalysed by XTP/dITP diphosphohydrolase: CJ187_005035.
  ITP <=> IDP. ATP + IDP <=> ADP + ITP (R00722, EC 2.7.4.6). Catalysed by nucleoside-diphosphate kinase: ndk.
  D-Sorbitol <=> D-Fructose. D-Sorbitol + NAD+ <=> D-Fructose + NADH + H+ (R00875, EC 1.1.1.14). Catalysed by L-iditol 2-dehydrogenase: CJ187_005780.
  Dolichyl phosphate D-mannose <=> GDP-mannose + Dolichyl phosphate. GDP-mannose + Dolichyl phosphate <=> GDP + Dolichyl phosphate D-mannose (R01009, EC 2.4.1.83). Catalysed by dolichol-phosphate mannosyltransferase: CJ187_003215.
  D-Ribose <=> D-Ribose 5-phosphate. ATP + D-Ribose <=> ADP + D-Ribose 5-phosphate (R01051, EC 2.7.1.15). Catalysed by ribokinase: CJ187_005745.
  5-Methylcytosine <=> Thymine. 5-Methylcytosine + H2O <=> Thymine + Ammonia (R01411, EC 3.5.4.1). Catalysed by cytosine/creatinine deaminase: codA.
  D-Xylose <=> D-Xylulose (R01432, EC 5.3.1.5). Catalysed by xylose isomerase: xylA.
  Deoxycytidine <=> dCMP. dCMP + H2O <=> Deoxycytidine + Orthophosphate (R01664, EC 3.1.3.5). Catalysed by 5'-nucleotidase: CJ187_004340; 5'-nucleotidase: CJ187_009255.
  (R)-S-Lactoylglutathione <=> (R)-Lactate. (R)-S-Lactoylglutathione + H2O <=> Glutathione + (R)-Lactate (R01736, EC 3.1.2.6). Catalysed by hydroxyacylglutathione hydrolase: CJ187_003405.
  Nicotinamide-beta-riboside <=> Nicotinamide. Nicotinamide-beta-riboside + Orthophosphate <=> Nicotinamide + alpha-D-Ribose 1-phosphate (R02294, EC 2.4.2.1). Catalysed by purine-nucleoside phosphorylase: CJ187_001125; purine-nucleoside phosphorylase: deoD.
  Nicotinamide-beta-riboside <=> Nicotinamide D-ribonucleotide. Nicotinamide D-ribonucleotide + H2O <=> Nicotinamide-beta-riboside + Orthophosphate (R02323, EC 3.1.3.5). Catalysed by 5'-nucleotidase: CJ187_004340; 5'-nucleotidase: CJ187_009255.
  Nicotinamide D-ribonucleotide <=> NAD+. NAD+ + H2O <=> AMP + Nicotinamide D-ribonucleotide (R00103, EC 3.6.1.22). Catalysed by NAD+ diphosphatase: nudC.
  Nicotinamide D-ribonucleotide <=> NAD+. ATP + Nicotinamide D-ribonucleotide <=> Diphosphate + NAD+ (R00137, EC 2.7.7.18). Catalysed by nicotinate-nucleotide adenylyltransferase: nadD.
  Nicotinamide D-ribonucleotide <=> Nicotinate D-ribonucleotide. Nicotinamide D-ribonucleotide + H2O <=> Nicotinate D-ribonucleotide + Ammonia (R02322, EC 3.5.1.42). Catalysed by nicotinamide-nucleotide amidase: CJ187_002480.
  Deoxycytidine <=> Deoxyuridine. Deoxycytidine + H2O <=> Deoxyuridine + Ammonia (R02485, EC 3.5.4.5). Catalysed by cytidine deaminase: CJ187_001105.
  Deoxyuridine <=> dUMP. ATP + Deoxyuridine <=> ADP + dUMP (R02099, EC 2.7.1.21). Catalysed by thymidine kinase: CJ187_002725.
  Deoxyuridine <=> dUMP. dUMP + H2O <=> Deoxyuridine + Orthophosphate (R02102, EC 3.1.3.5). Catalysed by 5'-nucleotidase: CJ187_004340; 5'-nucleotidase: CJ187_009255.
  Deoxyuridine <=> Uracil. Deoxyuridine + Orthophosphate <=> Uracil + 2-Deoxy-D-ribose 1-phosphate (R02484, EC 2.4.2.4, 2.4.2.1). Catalysed by thymidine phosphorylase: CJ187_001110; purine-nucleoside phosphorylase: CJ187_001125; purine-nucleoside phosphorylase: deoD.
  beta-D-Fructose 6-phosphate <=> alpha-D-Glucose 6-phosphate. alpha-D-Glucose 6-phosphate <=> beta-D-Fructose 6-phosphate (R02740, EC 5.3.1.9). Catalysed by glucose-6-phosphate isomerase: pgi.
  2-Deoxy-D-ribose 5-phosphate <=> D-Glyceraldehyde 3-phosphate. 2-Deoxy-D-ribose 5-phosphate <=> D-Glyceraldehyde 3-phosphate + Acetaldehyde (R01066, EC 4.1.2.4). Catalysed by deoxyribose-phosphate aldolase: deoC (CJ187_001115), deoC (CJ187_006280).
  2-Deoxy-D-ribose 5-phosphate <=> Deoxyribose. 2-Deoxy-D-ribose 5-phosphate + ADP <=> Deoxyribose + ATP (R02750, EC 2.7.1.15, 2.7.1.229). Catalysed by ribokinase: CJ187_005745; deoxyribokinase: rbsK (CJ187_006265).
  3-Oxoacyl-[acyl-carrier protein] <=> (3R)-3-Hydroxyacyl-[acyl-carrier protein]. (3R)-3-Hydroxyacyl-[acyl-carrier protein] + NADP+ <=> 3-Oxoacyl-[acyl-carrier protein] + NADPH + H+ (R02767, EC 1.1.1.100). Catalysed by 3-oxoacyl-[acyl-carrier protein] reductase: CJ187_005790.
  UDP-N-acetylmuramoyl-L-alanine <=> UDP-N-acetylmuramoyl-L-alanyl-D-glutamate. ATP + UDP-N-acetylmuramoyl-L-alanine + D-Glutamate <=> ADP + Orthophosphate + UDP-N-acetylmuramoyl-L-alanyl-D-glutamate (R02783, EC 6.3.2.9). Catalysed by UDP-N-acetylmuramoylalanine--D-glutamate ligase: murD (CJ187_004145).
  UDP-N-acetylmuramoyl-L-alanyl-gamma-D-glutamyl-L-lysine <=> UDPMurNAc(oyl-L-Ala-D-gamma-Glu-L-Lys-D-Ala-D-Ala). ATP + UDP-N-acetylmuramoyl-L-alanyl-gamma-D-glutamyl-L-lysine + D-Alanyl-D-alanine <=> ADP + Orthophosphate + UDPMurNAc(oyl-L-Ala-D-gamma-Glu-L-Lys-D-Ala-D-Ala) (R04573, EC 6.3.2.10). Catalysed by UDP-N-acetylmuramoyl-tripeptide--D-alanyl-D-alanine ligase: murF.
  UDPMurNAc(oyl-L-Ala-D-gamma-Glu-L-Lys-D-Ala-D-Ala) <=> MurAc(oyl-L-Ala-D-gamma-Glu-L-Lys-D-Ala-D-Ala)-diphospho-undecaprenol. UDPMurNAc(oyl-L-Ala-D-gamma-Glu-L-Lys-D-Ala-D-Ala) + di-trans,poly-cis-Undecaprenyl phosphate <=> UMP + MurAc(oyl-L-Ala-D-gamma-Glu-L-Lys-D-Ala-D-Ala)-diphospho-undecaprenol (R05629, EC 2.7.8.13). Catalysed by phospho-N-acetylmuramoyl-pentapeptide-transferase: mraY.
  MurAc(oyl-L-Ala-D-gamma-Glu-L-Lys-D-Ala-D-Ala)-diphospho-undecaprenol <=> Undecaprenyl-diphospho-N-acetylmuramoyl-(N-acetylglucosamine)-L-alanyl-gamma-D-glutamyl-L-lysyl-D-alanyl-D-alanine. MurAc(oyl-L-Ala-D-gamma-Glu-L-Lys-D-Ala-D-Ala)-diphospho-undecaprenol + UDP-N-acetyl-alpha-D-glucosamine <=> Undecaprenyl-diphospho-N-acetylmuramoyl-(N-acetylglucosamine)-L-alanyl-gamma-D-glutamyl-L-lysyl-D-alanyl-D-alanine + UDP (R05662, EC 2.4.1.227). Catalysed by UDP-N-acetylglucosamine--N-acetylmuramyl-(pentapeptide) pyrophosphoryl-undecaprenol N-acetylglucosamine transferase: murG.
  Undecaprenyl-diphospho-N-acetylmuramoyl-(N-acetylglucosamine)-L-alanyl-gamma-D-glutamyl-L-lysyl-D-alanyl-D-alanine <=> Undecaprenyl-diphospho-N-acetylmuramoyl-(N-acetylglucosamine)-L-alanyl-D-isoglutaminyl-L-lysyl-D-alanyl-D-alanine. ATP + Undecaprenyl-diphospho-N-acetylmuramoyl-(N-acetylglucosamine)-L-alanyl-gamma-D-glutamyl-L-lysyl-D-alanyl-D-alanine + Ammonia <=> ADP + Orthophosphate + Undecaprenyl-diphospho-N-acetylmuramoyl-(N-acetylglucosamine)-L-alanyl-D-isoglutaminyl-L-lysyl-D-alanyl-D-alanine (R05030, EC 6.3.5.13). Catalysed by lipid II isoglutaminyl synthase (glutamine-hydrolysing): CJ187_009230; lipid II isoglutaminyl synthase (glutamine-hydrolysing): CJ187_009225.
  XTP <=> Xanthosine 5'-phosphate. XTP + H2O <=> Xanthosine 5'-phosphate + Diphosphate (R02720, EC 3.6.1.66). Catalysed by XTP/dITP diphosphohydrolase: CJ187_005035.
  Pantetheine <=> Pantetheine 4'-phosphate. ATP + Pantetheine <=> ADP + Pantetheine 4'-phosphate (R02971, EC 2.7.1.33). Catalysed by type I pantothenate kinase: coaA.
  3-Mercaptolactate <=> Mercaptopyruvate. 3-Mercaptolactate + NAD+ <=> Mercaptopyruvate + NADH + H+ (R03104, EC 1.1.1.27). Catalysed by L-lactate dehydrogenase: CJ187_002525.
  2-Carboxy-2,5-dihydro-5-oxofuran-2-acetate <=> 3-Carboxy-cis,cis-muconate (R03307, EC 5.5.1.2). Catalysed by 3-carboxy-cis,cis-muconate cycloisomerase: CJ187_007700.
  Carbamate <=> Carbamoyl phosphate. ATP + Carbamate <=> ADP + Carbamoyl phosphate (R01395, EC 2.7.2.2). Catalysed by carbamate kinase: arcC.
  D-Allose 6-phosphate <=> D-Allulose 6-phosphate (R09030, EC 5.3.1.6). Catalysed by ribose 5-phosphate isomerase B: CJ187_000090, CJ187_001760.
  L-Selenocysteine <=> L-Alanine + Hydrogen selenide. L-Selenocysteine + Reduced acceptor <=> Hydrogen selenide + L-Alanine + Acceptor (R03599, EC 4.4.1.16). Catalysed by cysteine desulfurase / selenocysteine lyase: CJ187_004250.
  Phylloquinone <=> Phylloquinol. Phylloquinone + NADH + H+ <=> Phylloquinol + NAD+ (R03816, EC 1.6.5.2). Catalysed by NAD(P)H dehydrogenase (quinone): wrbA.
  Glutaminyl-tRNA <=> L-Glutamyl-tRNA(Gln). Glutaminyl-tRNA + L-Glutamate + Orthophosphate + ADP <=> L-Glutamyl-tRNA(Gln) + L-Glutamine + ATP + H2O (R03905, EC 6.3.5.7). Catalysed by aspartyl-tRNA(Asn)/glutamyl-tRNA(Gln) amidotransferase subunit A: gatA (CJ187_004865); aspartyl-tRNA(Asn)/glutamyl-tRNA(Gln) amidotransferase subunit B: gatB (CJ187_004860); aspartyl-tRNA(Asn)/glutamyl-tRNA(Gln) amidotransferase subunit C: gatC (CJ187_004870).
  2-Aminoethylphosphonate <=> Phosphonoacetaldehyde. 2-Aminoethylphosphonate + Pyruvate <=> Phosphonoacetaldehyde + L-Alanine (R04152, EC 2.6.1.37). Catalysed by 2-aminoethylphosphonate-pyruvate transaminase: phnW (CJ187_007555).
  Globoside <=> alpha-D-Galactosyl-(1->4)-beta-D-galactosyl-(1->4)-beta-D-glucosyl-(1<->1)-ceramide. alpha-D-Galactosyl-(1->4)-beta-D-galactosyl-(1->4)-beta-D-glucosyl-(1<->1)-ceramide + N-Acetyl-D-galactosamine <=> Globoside + H2O (R04184, EC 3.2.1.52). Catalysed by hexosaminidase: CJ187_001245, CJ187_004950, CJ187_006780.
  alpha-D-Galactosyl-(1->4)-beta-D-galactosyl-(1->4)-beta-D-glucosyl-(1<->1)-ceramide <=> Lactosylceramide. alpha-D-Galactosyl-(1->4)-beta-D-galactosyl-(1->4)-beta-D-glucosyl-(1<->1)-ceramide + H2O <=> D-Galactose + Lactosylceramide (R03618, EC 3.2.1.22). Catalysed by alpha-galactosidase: CJ187_004025, CJ187_006200.
  N-Acetyl-D-galactosaminyl-(N-acetylneuraminyl)-D-galactosyl-D-glucosylceramide <=> GM3. N-Acetyl-D-galactosaminyl-(N-acetylneuraminyl)-D-galactosyl-D-glucosylceramide + H2O <=> GM3 + N-Acetyl-D-galactosamine (R04586, EC 3.2.1.52). Catalysed by hexosaminidase: CJ187_001245, CJ187_004950, CJ187_006780.
  GA2 <=> Lactosylceramide. GA2 + H2O <=> Lactosylceramide + N-Acetyl-D-galactosamine (R03492, EC 3.2.1.52). Catalysed by hexosaminidase: CJ187_001245, CJ187_004950, CJ187_006780.
  1D-chiro-Inositol <=> 1-Keto-D-chiro-inositol. 1D-chiro-Inositol + NAD+ <=> 1-Keto-D-chiro-inositol + NADH + H+ (R09951, EC 1.1.1.369). Catalysed by myo-inositol 2-dehydrogenase / D-chiro-inositol 1-dehydrogenase: CJ187_007450, iolG.
  Linamarin <=> Acetone cyanohydrin. Linamarin + H2O <=> Acetone cyanohydrin + beta-D-Glucose (R10040, EC 3.2.1.21). Catalysed by beta-glucosidase: CJ187_006075.
  (S)-2-Aminobutanoate <=> 2-Oxobutanoate. (S)-2-Aminobutanoate + 2-Oxoglutarate <=> 2-Oxobutanoate + L-Glutamate (R10991, EC 2.6.1.42). Catalysed by branched-chain amino acid aminotransferase: CJ187_004800.
  Daidzin <=> Daidzein. Daidzin + H2O <=> Daidzein + beta-D-Glucose (R13051, EC 3.2.1.21). Catalysed by beta-glucosidase: CJ187_006075.

[Other genes on the map]
  atpB (CJ187_001820): F0F1 ATP synthase subunit [K02108]
  atpE (CJ187_001825): ATP synthase F0 subunit [K02110]
  atpA (CJ187_001840): F0F1 ATP synthase subunit alpha [K02111; EC 7.1.2.2, 7.2.2.1]
  atpD (CJ187_001850): F0F1 ATP synthase subunit beta [K02112; EC 7.1.2.2, 7.2.2.1]
  atpH (CJ187_001835): ATP synthase F1 subunit delta [K02113]
  CJ187_001855: F0F1 ATP synthase subunit epsilon [K02114]
  CJ187_001845: F0F1 ATP synthase subunit gamma [K02115]
  CJ187_002325: glucosamine-6-phosphate deaminase [K02564; EC 3.5.99.6]
  CJ187_003205: glucosamine-6-phosphate deaminase [K02564; EC 3.5.99.6]
  CJ187_004165: penicillin-binding protein 2 [K03587; EC 3.4.16.4]
  CJ187_007855: penicillin-binding transpeptidase domain-containing protein [K05364]
  CJ187_000005: D-alanyl-D-alanine carboxypeptidase [K07259; EC 3.4.16.4, 3.4.21.-]
  CJ187_007115: AGE family epimerase/isomerase [K18479; EC 5.3.1.31]
  CJ187_008585: AGE family epimerase/isomerase [K18479; EC 5.3.1.31]

[Modules complete in this genome]
  Cysteine biosynthesis, serine => cysteine (M00021)
  Adenine ribonucleotide biosynthesis, IMP => ADP,ATP (M00049)
  Guanine ribonucleotide biosynthesis, IMP => GDP,GTP (M00050)
  Pyrimidine ribonucleotide biosynthesis, UMP => UDP/UTP,CDP/CTP (M00052)
  Deoxyribonucleotide biosynthesis, ADP/GDP/CDP/UDP => dATP/dGTP/dCTP/dUTP (M00053)
  beta-Oxidation, acyl-CoA synthesis (M00086)
  NADH:quinone oxidoreductase, prokaryotes (M00144)
  Citrate cycle, first carbon oxidation, oxaloacetate => 2-oxoglutarate (M00010)
  Citrate cycle, second carbon oxidation, 2-oxoglutarate => oxaloacetate (M00011)
  Glycolysis, core module involving three-carbon compounds (M00002)
  Pentose phosphate pathway (Pentose phosphate cycle) (M00004)
  PRPP biosynthesis, ribose-5P => PRPP (M00005)
  Pentose phosphate pathway, oxidative phase, glucose-6P => ribulose-5P (M00006)
  Pentose phosphate pathway, non-oxidative phase, fructose-6P => ribose-5P (M00007)
  Citrate cycle (TCA cycle, Krebs cycle) (M00009)
  Threonine biosynthesis, aspartate => homoserine => threonine (M00018)
  Coenzyme A biosynthesis, pantothenate => CoA (M00120)
  UDP-Glc biosynthesis, Glc => UDP-Glc (M00549)
  Dissimilatory nitrate reduction, nitrate => ammonia (M00530)
  F-type ATPase, prokaryotes and chloroplasts (M00157)
  Phosphate acetyltransferase-acetate kinase pathway, acetyl-CoA => acetate (M00579)
  Fatty acid biosynthesis, elongation (M00083)
  Pyruvate oxidation, pyruvate => acetyl-CoA (M00307)
  Arginine biosynthesis, ornithine => arginine (M00844)
  Lipoic acid biosynthesis, plants and bacteria, octanoyl-ACP => dihydrolipoyl-E2/H (M00881)
  Proline degradation, proline => glutamate (M00970)
  UDP-GlcNAc biosynthesis, prokaryotes, Fru-6P => UDP-GlcNAc (M00909)
  UDP-MurNAc biosynthesis, Fru-6P => UDP-MurNAc (M00995)
  GDP-Man biosynthesis, Fru-6P => GDP-Man (M01000)
